One subsystem of Model Exported from COBRA Toolbox (hongzhonglu/yeast_GEM_multi_omics_analysis), a genome-scale metabolic model of Saccharomyces cerevisiae S288C: 12 reactions and 18 genes.

1. glutathione peroxidase, mitochondria
   2 glutathione + hydrogen peroxide → glutathione disulfide + 2 H2O  (cytoplasm)
   Genes: GRX5
   Note: rxnDirection curated (PR #227)

2. hydrogen peroxide reductase (thioredoxin)
   H+ + hydrogen peroxide + TRX1 → 2 H2O + TRX1 disulphide  (cytoplasm)
   Genes: (TRX2 and AHP1) or (TRX1 and AHP1)
   Note: MetaNetX ID curated (PR #220) | model.S(608,437) curated (PR #222)

3. thioredoxin reductase (NADPH)
   NADPH + TRX1 disulphide → NADP(+) + TRX1  (cytoplasm)
   Genes: (TRR1 and TRX2) or (TRR1 and TRX1) or TRR1
   Note: alternative MetaNetX ID MNXR137353 (PR #220) | model.S(601,796) curated (PR #222)

4. Glutathione S-transferase 1 (EC 2.5.1.18) (GST-I)
   RX + glutathione ⇌ HX + R-S-glutathione  (cytoplasm)
   Genes: GTT1
   Note: added after new annotation (PR #142) | MetaNetX ID curated (PR #220)

5. Cys-Gly metallodipeptidase DUG1 (EC 3.4.13.-) (Deficient in utilization of glutathione protein 1) (GSH degradosomal complex subunit DUG1)
   H2O + R-S-Cysteinylglycine ⇌ L-glycine + S-Substituted L-cysteine  (cytoplasm)
   Genes: DUG1
   Note: added after new annotation (PR #142)

6. glutathione synthetase
   ATP + L-gamma-glutamyl-L-cysteine + L-glycine → ADP + glutathione + H+ + phosphate  (cytoplasm)
   Genes: GSH2

7. glutathione peridoxase
   2 glutathione + hydrogen peroxide → glutathione disulfide + 2 H2O  (cytoplasm)
   Genes: URE2 or GPX2 or GRX1 or GRX2 or HYR1 or GPX1
   Note: rxnDirection curated (PR #227)

8. Glutathione-specific gamma-glutamylcyclotransferase (Gamma-GCG) (EC 4.3.2.-)
   glutathione → L-cysteinylglycine + 5-oxo-L-proline  (cytoplasm)
   Genes: GCG1
   Note: added after new annotation (PR #142)

9. L-cysteinylglycine dipeptidase
   H2O + L-cysteinylglycine ⇌ L-cysteine + L-glycine  (cytoplasm)
   Genes: DUG1
   Note: added after new annotation (PR #142)

10. Deaminated glutathione amidase (dGSH amidase) (EC 3.5.1.-) (Nitrilase homolog 1)
   H2O + N-(4-oxoglutarate)-L-cysteinylglycine ⇌ 2-oxoglutarate + L-cysteinylglycine  (cytoplasm)
   Genes: NIT2
   Note: added after new annotation (PR #142)

11. Deaminated glutathione amidase (dGSH amidase) (EC 3.5.1.-) (Nitrilase homolog 1)
   H2O + N-(4-oxoglutarate)-L-cysteinylglycine ⇌ 2-oxoglutarate + L-cysteinylglycine  (cytoplasm)
   Genes: NIT2
   Note: added after new annotation (PR #142)

12. S-adenosylmethioninamine:cadaverine 3-aminopropyltransferase
   S-adenosylmethioninamine + cadaverine → 5'-S-methyl-5'-thioadenosine + H+ + aminopropylcadaverine  (cytoplasm)
   Genes: SPE3 or SPE4
   Note: New rxns from databases curation (PR #304)

Subsystem: Glutathione metabolism